Fatty Acid Metabolism in Thiobacillus denitrificans DSM 12475
Subsystem of EMBL GEMs Thiobacillus denitrificans DSM 12475, a genome-scale metabolic model of Thiobacillus denitrificans DSM 12475. It holds 5 reactions.
The model file names no subsystems; reactions are grouped by the subsystem or pathway that their identifiers have in BiGG, VMH, KEGG or MetaCyc, so a group may be only a fragment of its pathway.

1. Palmitoyl CoA desaturase  n C160CoA   n C161CoA (DESAT16), EC 1.14.19.1
   H+ + NADPH + O2 + Palmitoyl-CoA (n-C16:0CoA) -> 2 H2O + Hexadecenoyl-CoA (n-C16:1CoA) + NADP+  (cytosol)

2. FAO10
   ATP + 9 CoA + 7 FAD + 8 H2O + 8 NAD+ + Octadecenoate (n-C18:1) -> 9 Acetyl-CoA + AMP + 7 FADH2 + 8 H+ + 8 NADH + Diphosphate  (cytosol)

3. Fatty acid oxidation (n-C16:0) (FAO2)
   ATP + 8 CoA + 7 FAD + 7 H2O + Hexadecanoate (n-C16:0) + 7 NAD+ -> 8 Acetyl-CoA + AMP + 7 FADH2 + 7 H+ + 7 NADH + Diphosphate  (cytosol)

4. Fatty acid oxidation (octadecanoate) (FAO3)
   ATP + 9 CoA + 8 FAD + 8 H2O + 8 NAD+ + Octadecanoate (n-C18:0) -> 9 Acetyl-CoA + AMP + 8 FADH2 + 8 H+ + 8 NADH + Diphosphate  (cytosol)

5. PLCD
   H2O + Phosphatidyl 1D myo inositol -> 1,2-Diacyl-sn-glycerol (dihexadecanoyl, n-C16:0) + H+ + 1D-myo-Inositol 1-phosphate  (cytosol)